Methane metabolism - Sphingomonas sp. So64.6b
KEGG pathway spso00680
Organism: Sphingomonas sp. So64.6b (Prokaryotes > Bacteria > Alphaproteobacteria > Sphingomonas)
Genes are placed on KEGG's reference pathway by orthology. The organism may not use every step.
Only part of this genome's gene assignments is listed here.
Class: Metabolism > Energy metabolism

Reactions
* 2-Phospho-D-glycerate <=> Phosphoenolpyruvate. 2-Phospho-D-glycerate <=> Phosphoenolpyruvate + H2O (R00658, EC 4.2.1.11). Catalysed by enolase 1/2/3: eno (G4G27_09715).
* Phosphoenolpyruvate => Oxaloacetate. Orthophosphate + Oxaloacetate <=> H2O + Phosphoenolpyruvate + CO2 (R00345, EC 4.1.1.31). Catalysed by phosphoenolpyruvate carboxylase: ppc (G4G27_20435).
* Oxaloacetate => (S)-Malate. (S)-Malate + NAD+ <=> Oxaloacetate + NADH + H+ (R00342, EC 1.1.1.37). Catalysed by malate dehydrogenase: mdh (G4G27_02640).
* Acetate <=> Acetyl-CoA. ATP + Acetate + CoA <=> AMP + Diphosphate + Acetyl-CoA (R00235, EC 6.2.1.1). Catalysed by acetyl-CoA synthetase: acs (G4G27_01060).
* (2R)-3-Sulfolactate => 3-Sulfopyruvate. (2R)-3-Sulfolactate + NAD+ <=> 3-Sulfopyruvate + NADH + H+ (R07136, EC 1.1.1.37). Catalysed by malate dehydrogenase: mdh.
* D-Fructose 1,6-bisphosphate => D-Fructose 6-phosphate. D-Fructose 1,6-bisphosphate + H2O <=> D-Fructose 6-phosphate + Orthophosphate (R00762, EC 3.1.3.11). Catalysed by fructose-1,6-bisphosphatase II / sedoheptulose-1,7-bisphosphatase: glpX (G4G27_14220).
* O-Phospho-L-serine => L-Serine. O-Phospho-L-serine + H2O <=> L-Serine + Orthophosphate (R00582, EC 3.1.3.3). Catalysed by phosphoserine phosphatase: serB (G4G27_09240).
* 2-Phospho-D-glycerate <=> 3-Phospho-D-glycerate (R01518, EC 5.4.2.11). Catalysed by 2,3-bisphosphoglycerate-dependent phosphoglycerate mutase: gpmA (G4G27_17815).
* Formate => CO2. Formate + NAD+ <=> H+ + CO2 + NADH (R00519, EC 1.17.1.9). Catalysed by formate dehydrogenase major subunit: fdhF (G4G27_16040).
* S-Formylglutathione => Formate. S-Formylglutathione + H2O <=> Formate + Glutathione (R00527, EC 3.1.2.12). Catalysed by S-formylglutathione hydrolase: fghA (G4G27_11850).
